One subsystem of Lactobacillus rhamnosus strain Lrh1 (Tjmoutinho/Lactobacillus), a genome-scale metabolic model of Lacticaseibacillus rhamnosus: 7 reactions and 9 genes.
The model file names no subsystems; reactions are grouped by the subsystem or pathway that their identifiers have in BiGG, VMH, KEGG or MetaCyc, so a group may be only a fragment of its pathway.

1. Shikimate:NADP+ 3-oxidoreductase, EC 1.1.1.25, 1.1.1.282
   NADP + Shikimate ⇌ NADPH + H+ + 3-Dehydroshikimate  (cytosol)
   Genes: 47715_._149_._peg_._2896 or 47715_._149_._peg_._2898

2. L-arogenate:2-oxoglutarate aminotransferase, EC 2.6.1.57, 2.6.1.78
   Oxaloacetate + Pretyrosine ⇌ L-Aspartate + Prephenate  (cytosol)
   Genes: 47715_._149_._peg_._2089 or 47715_._149_._peg_._912

3. N-(5-Phospho-D-ribosyl)anthranilate:pyrophosphate phosphoribosyl-transferase, EC 2.4.2.18
   Anthranilate + PRPP → PPi + H+ + N-5-phosphoribosyl-anthranilate  (cytosol)
   Genes: 47715_._149_._peg_._760

4. N-(5-Phospho-beta-D-ribosyl)anthranilate ketol-isomerase, EC 5.3.1.24
   N-5-phosphoribosyl-anthranilate ⇌ 1-(2-carboxyphenylamino)-1-deoxyribulose 5-phosphate  (cytosol)
   Genes: 47715_._149_._peg_._762

5. 1-(2-Carboxyphenylamino)-1-deoxy-D-ribulose-5-phosphate carboxy-lyase(cyclizing), EC 4.1.1.48
   H+ + 1-(2-carboxyphenylamino)-1-deoxyribulose 5-phosphate → H2O + CO2 + Indoleglycerol phosphate  (cytosol)
   Genes: 47715_._149_._peg_._761

6. (1S,2R)-1-C-(indol-3-yl)glycerol 3-phosphate D-glyceraldehyde-3-phosphate-lyase, EC 4.1.2.8, 4.2.1.20
   Indoleglycerol phosphate ⇌ Glyceraldehyde3-phosphate + indol  (cytosol)
   Genes: 47715_._149_._peg_._763 and 47715_._149_._peg_._764

7. L-serine hydro-lyase (adding indole; L-tryptophan-forming), EC 4.2.1.122, 4.2.1.20
   L-Serine + indol → H2O + L-Tryptophan  (cytosol)
   Genes: 47715_._149_._peg_._763 and 47715_._149_._peg_._764

Genes: 47715_._149_._peg_._763, 47715_._149_._peg_._764, 47715_._149_._peg_._2896, 47715_._149_._peg_._2898, 47715_._149_._peg_._2089, 47715_._149_._peg_._912, 47715_._149_._peg_._762, 47715_._149_._peg_._760, 47715_._149_._peg_._761

Subsystem: Phenylalanine, tyrosine and tryptophan biosynthesis